A KEGG organism pathway
Organism: Streptomyces liangshanensis (Prokaryotes > Bacteria > Actinomycetota > Streptomyces)
Genes are placed on KEGG's reference pathway by orthology. The organism may not use every step.

## Reaction sequence 1
Step 1: Sulfate => Adenylyl sulfate. ATP + Sulfate <=> Diphosphate + Adenylyl sulfate (R00529, EC 2.7.7.4). Catalysed by sulfate adenylyltransferase subunit 1: HA039_06630; sulfate adenylyltransferase subunit 2: cysD (HA039_06625).
Step 2: Adenylyl sulfate => 3'-Phosphoadenylyl sulfate. ATP + Adenylyl sulfate <=> ADP + 3'-Phosphoadenylyl sulfate (R00509, EC 2.7.1.25). Catalysed by adenylylsulfate kinase: cysC (HA039_06620).
Step 3: 3'-Phosphoadenylyl sulfate => Sulfite. Thioredoxin + 3'-Phosphoadenylyl sulfate <=> Thioredoxin disulfide + Sulfite + Adenosine 3',5'-bisphosphate (R02021, EC 1.8.4.8). Catalysed by phosphoadenosine phosphosulfate reductase: HA039_06615.
Step 4: Sulfite => Hydrogen sulfide. Hydrogen sulfide + 6 Oxidized ferredoxin + 3 H2O <=> Sulfite + 6 Reduced ferredoxin + 6 H+ (R00859, EC 1.8.7.1). Catalysed by sulfite reductase (ferredoxin): HA039_06605.

## Further reactions
Hydrogen sulfide => L-Cysteine. O-Acetyl-L-serine + Hydrogen sulfide <=> L-Cysteine + Acetate (R00897, EC 2.5.1.47). Catalysed by cysteine synthase: HA039_00670, HA039_02655, HA039_31550.

## Other genes on the map
HA039_12895: DoxX family membrane protein [K16937; EC 1.8.5.2]

The pathway described above: Sulfur cycle - Streptomyces liangshanensis
KEGG pathway slia01320
Class: Pathway map

## Modules complete in this genome
Assimilatory sulfate reduction, sulfate => H2S (M00176)
